Gut microbiome atlas model msp_0048: Propanoate metabolism
Organism: [Eubacterium] sp. CAG:38 (metagenomic species pangenome msp_0048)
17 reactions.
The model file names no subsystems; reactions are grouped by the subsystem or pathway that their identifiers have in BiGG, VMH, KEGG or MetaCyc, so a group may be only a fragment of its pathway.

- NADP + CoA + 3-Oxopropanoate -> NADPH + H+ + Malonyl-CoA in the cytosol. 3-Oxopropanoate:NADP+ oxidoreductase (decarboxylating, (EC 1.2.1.18), no gene assigned.
- Pyruvate + Malonyl-CoA <-> Acetyl-CoA + Oxaloacetate in the cytosol. Malonyl-CoA:pyruvate carboxyltransferase (EC 2.1.3.1), no gene assigned.
- Acetate + Acetoacetyl-CoA <-> Acetyl-CoA + Acetoacetate in the cytosol. Acetoacetyl-CoA:acetate CoA-transferase (EC 2.8.3.8), no gene assigned.
- CoA + Propionyladenylate -> AMP + Propionyl-CoA in the cytosol. Propinol adenylate:CoA ligase (AMP-forming) (EC 6.2.1.1, 6.2.1.17), no gene assigned.
- ATP + CoA + Propionate <-> ADP + Phosphate + Propionyl-CoA in the cytosol. Propanoate:CoA ligase (ADP-forming) (EC 6.2.1.13), no gene assigned.
- Phosphate + H+ + Propionyl-CoA <-> CoA + Propionyl phosphate in the cytosol. acetyl-CoA:phosphate acetyltransferase (EC 2.3.1.8), no gene assigned.
- ADP + Propionyl phosphate -> ATP + H+ + Propionate in the cytosol. ATP:acetate phosphotransferase (EC 2.7.2.1, 2.7.2.15), no gene assigned.
- Propionyl-CoA + Electron-transferring flavoprotein <-> Acrylyl-CoA + Reduced electron-transferring flavoprotein in the cytosol. Propanoyl-CoA:(acceptor) 2,3-oxidoreductase (EC 1.3.99.3), no gene assigned.
- Lactoyl-CoA <-> H2O + Acrylyl-CoA in the cytosol. Lactoyl-CoA hydro-lyase (EC 4.2.1.54), no gene assigned.
- CoA + 2-Oxobutyrate + 2 Oxidizedferredoxin <-> CO2 + 2 H+ + Propionyl-CoA + 2 Reducedferredoxin in the cytosol. 2-oxobutanoate:ferredoxin 2-oxidoreductase (CoA-propanoylating) (EC 1.2.7.1, 1.2.7.2), no gene assigned.
- NADH + H+ + 2-Oxobutyrate -> NAD + 2-Hydroxybutyrate in the cytosol. 2-Hydroxybutyrate:NAD+ oxidoreductase (EC 1.1.1.27), no gene assigned.
- Glycerone-phosphate -> Phosphate + H+ + 2-Oxopropanal in the cytosol. Glycerone-phosphate phospho-lyase (EC 4.2.3.3), no gene assigned.
- PPi + Propionyladenylate -> ATP + H+ + Propionate in the cytosol. Propanoate:CoA ligase (AMP-forming) (EC 6.2.1.1, 6.2.1.17), no gene assigned.
- NADH + H+ + L-Lactaldehyde -> NAD + 1,2-Propanediol in the cytosol. Propane-1,2-diol:NAD+ oxidoreductase (EC 1.1.1.77), no gene assigned.
- NADH + H+ + Propanal -> NAD + Optal in the cytosol. Propane-1,3-diol:NAD+ 1-oxidoreductase (EC 1.1.1.202), no gene assigned.
- NAD + CoA + 3-Oxo-2-methylpropanoate -> NADH + H+ + L-methylmalonyl-CoA in the cytosol. 3-Oxopropanoate:NAD+ oxidoreductase (decarboxylating, (EC 1.2.1.18), no gene assigned.
- CoA + 2-Oxobutyrate -> Formate + Propionyl-CoA in the cytosol. Acetyl-CoA:formate C-acetyltransferase (EC 2.3.1.54), no gene assigned.